Gut microbiome atlas model msp_1081: Methane metabolism
Organism: Fusobacterium gonidiaformans (metagenomic species pangenome msp_1081)
4 reactions.
The model file names no subsystems; reactions are grouped by the subsystem or pathway that their identifiers have in BiGG, VMH, KEGG or MetaCyc, so a group may be only a fragment of its pathway.

- H2O + (2R)-Phosphosulfolactate -> Phosphate + H+ + (2R)-3-Sulfolactate in the cytosol. (R)-2-phospho-3-sulfolactate phosphohydrolase (EC 3.1.3.71), no gene assigned.
- ATP + D-fructose-6-phosphate -> ADP + D-fructose-1,6-bisphosphate in the cytosol. ATP:D-fructose-6-phosphate 1-phosphotransferase (EC 2.7.1.11), no gene assigned.
- H2O + D-fructose-1,6-bisphosphate -> Phosphate + H+ + D-fructose-6-phosphate in the cytosol. D-Fructose-1,6-bisphosphate 1-phosphohydrolase (EC 3.1.3.11), no gene assigned.
- D-fructose-1,6-bisphosphate <-> Glycerone-phosphate + Glyceraldehyde3-phosphate in the cytosol. D-Fructose-1,6-bisphosphate D-glyceraldehyde-3-phosphate-lyase (EC 4.1.2.13), no gene assigned.